# Cardiolipin Biosynthesis CL(15:0/19:0/23:0/i-24:0) (SMP0662590)

Organism: Rattus norvegicus
Category: Metabolite Pathway / Metabolic
Propagated by homology from SMP0222074

## Description
Cardiolipin (CL) is an important component of the inner mitochondrial membrane where it constitutes about 20% of the total lipid composition. It is essential for the optimal function of numerous enzymes that are involved in mitochondrial energy metabolism (Wikipedia). Cardiolipin biosynthesis occurs mainly in the mitochondria, but there also exists an alternative synthesis route for CDP-diacylglycerol that takes place in the endoplasmic reticulum. This second route may supplement this pathway. All membrane-localized enzymes are coloured dark green in the image. First, dihydroxyacetone phosphate (or glycerone phosphate) from glycolysis is used by the cytosolic enzyme glycerol-3-phosphate dehydrogenase [NAD(+)] to synthesize sn-glycerol 3-phosphate. Second, the mitochondrial outer membrane enzyme glycerol-3-phosphate acyltransferase esterifies an acyl-group to the sn-1 position of sn-glycerol 3-phosphate to form 1-acyl-sn-glycerol 3-phosphate (lysophosphatidic acid or LPA). Third, the enzyme 1-acyl-sn-glycerol-3-phosphate acyltransferase converts LPA into phosphatidic acid (PA or 1,2-diacyl-sn-glycerol 3-phosphate) by esterifying an acyl-group to the sn-2 position of the glycerol backbone. PA is then transferred to the inner mitochondrial membrane to continue cardiolipin synthesis. Fourth, magnesium-dependent phosphatidate cytidylyltransferase catalyzes the conversion of PA into CDP-diacylglycerol. Fifth, CDP-diacylglycerol--glycerol-3-phosphate 3-phosphatidyltransferase synthesizes phosphatidylglycerophosphate (PGP). Sixth, phosphatidylglycerophosphatase and protein-tyrosine phosphatase dephosphorylates PGP to form phosphatidylglycerol (PG). Last, cardiolipin synthase catalyzes the synthesis of cardiolipin by transferring a phosphatidyl group from a second CDP-diacylglycerol to PG. It requires a divalent metal cation cofactor.

## References
PMID 15057822, PMID 22673903, PMID 15489334, PMID 15632090